P_copri_DSM18205 (cumbof/muODE): quinate degradation II
Organism: an organism or community that the file does not name
5 reactions and 3 genes.

1. L-quinate:NAD+ 3-oxidoreductase (rxn01363_c0), EC 1.1.1.282
   NAD + Quinate <=> H+ + NADH + 5-Dehydroquinate  (cytosol)
   Genes: NZ_GG662014_1_643 or NZ_GG662014_1_698

2. 3-Dehydroquinate hydro-lyase (rxn02213_c0), EC 4.2.1.10
   5-Dehydroquinate => H2O + 3-Dehydroshikimate  (cytosol)
   Genes: NZ_GG662014_1_700

3. Shikimate:NADP+ 3-oxidoreductase (rxn01740_c0), EC 1.1.1.25
   NADP + Shikimate <=> H+ + NADPH + 3-Dehydroshikimate  (cytosol)
   Genes: NZ_GG662014_1_643 or NZ_GG662014_1_698

4. shikimate:NAD+ 3-oxidoreductase (rxn04662_c0), EC 1.1.1.282
   NAD + Shikimate <=> H+ + NADH + 3-Dehydroshikimate  (cytosol)
   Genes: NZ_GG662014_1_643 or NZ_GG662014_1_698

5. L-quinate:NADP+ 3-oxidoreductase (rxn04661_c0), EC 1.1.1.282
   NADP + Quinate <=> H+ + NADPH + 5-Dehydroquinate  (cytosol)
   Genes: NZ_GG662014_1_643 or NZ_GG662014_1_698